One subsystem of matlab (sysbiolux/ISB705MetabolicNetworkModeling), a genome-scale metabolic model of Homo sapiens: 13 reactions and 10 genes.

reaction | equation | compartment | EC | gene rule | PMID
"UDP-GlcNac:Betagal Beta-1, 3-N-Acetylglucosaminyltransferase 5" | Galactosyl Glucosyl Ceramide + Uridine diphosphate-N-acetylglucosamine => Hydrogen Ion + Uridine 5'-diphosphate + Lactotriaosylceramide | Golgi apparatus | - | B3GNT5 | -
Beta Galactosyltransferase | Uridine diphosphategalactose + Lactotriaosylceramide => Hydrogen Ion + Uridine 5'-diphosphate + D-Glucosylceramide | Golgi apparatus | - | - | -
"St3 Beta-Galactoside Alpha-2, 3-Sialyltransferase 3" | D-Glucosylceramide [Golgi apparatus] + Cytidine monophosphate N-acetylneuraminic acid [Golgi apparatus] => Hydrogen Ion [Golgi apparatus] + Cytidine monophosphate [Golgi apparatus] + Glutathionyl-Leuc4 | several | - | ST3GAL3 or ST3GAL3 or ST3GAL3 or ST3GAL3 or ST3GAL3 or ST3GAL3 or ST3GAL3 or ST3GAL3 or ST3GAL3 or ST3GAL3 or ST3GAL3 | -
"Fucosyltransferase 3 (Galactoside 3 (4)-L-Fucosyltransferase, Lewis Blood Group Included) 1" | GDP-L-fucose [Golgi apparatus] + Glutathionyl-Leuc4 => Hydrogen Ion [Golgi apparatus] + "Iv3-A-Neu5Ac,Iii4-A-Fuc-Lc4Cer" [Golgi apparatus] + Guanosine diphosphate [Golgi apparatus] | several | - | FUT3 | -
"UDP-GlcNac:Betagal Beta-1, 3-N-Acetylglucosaminyltransferase 3, Golgi Apparatus" | Uridine diphosphategalactose + Lactotriaosylceramide => Hydrogen Ion + Uridine 5'-diphosphate + Lactoneotetraosylceramide | Golgi apparatus | - | B3GNT3 | -
"UDP-GlcNac:Betagal Beta-1, 3-N-Acetylglucosaminyltransferase 1" | Uridine diphosphate-N-acetylglucosamine + Lactoneotetraosylceramide => Hydrogen Ion + Uridine 5'-diphosphate + "N-Acetyl-D-Glucosaminyl-1,3-Beta-D-Galactosyl-1,4-N-Acetyl-Beta-D-Glucosaminyl-1,3-Beta-D-Galactosyl-1,4-Beta-D-Glucosylceramide" | Golgi apparatus | - | B3GNT2 | -
"UDP-GlcNac:Betagal Beta-1, 3-N-Acetylglucosaminyltransferase 3, Golgi Apparatus" | Uridine diphosphategalactose + "N-Acetyl-D-Glucosaminyl-1,3-Beta-D-Galactosyl-1,4-N-Acetyl-Beta-D-Glucosaminyl-1,3-Beta-D-Galactosyl-1,4-Beta-D-Glucosylceramide" => Hydrogen Ion + Uridine 5'-diphosphate + Nlc6Cer | Golgi apparatus | - | B3GNT3 | -
"N-Acetyllactosaminide Beta-1, 6-N-Acetylglucosaminyl-Transferase" | Uridine diphosphate-N-acetylglucosamine + Nlc6Cer => Hydrogen Ion + Uridine 5'-diphosphate + (Gal)3 (Glc)1 (Glcnac)3 (Cer)1 | Golgi apparatus | - | GCNT2 | -
"UDP-GlcNac:Betagal Beta-1, 3-N-Acetylglucosaminyltransferase 3, Golgi Apparatus" | Uridine diphosphategalactose + (Gal)3 (Glc)1 (Glcnac)3 (Cer)1 => Hydrogen Ion + Uridine 5'-diphosphate + I-Antigen | Golgi apparatus | - | B3GNT3 | -
Galactoside 2-Alpha-L-Fucosyltransferase 1 | I-Antigen + 2 GDP-L-fucose => 2 Hydrogen Ion + (Gal)4 (Glc)1 (GlcNac)3 (LFuc)2 (Cer)1 + 2 Guanosine diphosphate | Golgi apparatus | - | FUT1 | -
"Abo Blood Group (Transferase A, Alpha 1-3-N-Acetylgalactosaminyltransferase" | 2 Uridine diphosphategalactose + (Gal)4 (Glc)1 (GlcNac)3 (LFuc)2 (Cer)1 => 2 Hydrogen Ion + 2 Uridine 5'-diphosphate + (Gal)6 (Glc)1 (GlcNac)3 (LFuc)2 (Cer)1 | Golgi apparatus | - | ABO | -
"Type 2 Lactosamine Alpha-2, 3-Sialyltransferase" | Lactoneotetraosylceramide + Cytidine monophosphate N-acetylneuraminic acid => Hydrogen Ion + Cytidine monophosphate + "Alpha-N-Acetylneuraminyl-2,3-Beta-D-Galactosyl-1,4-N-Acetyl-Beta-D-Glucosaminyl-1,3-Beta-D-Galactosyl-1,4-D-Glucosylceramide" | Golgi apparatus | 2.4.99.10 | ST3GAL6 | -
"Alpha-2, 8-Sialyltransferase 8E" | Cytidine monophosphate N-acetylneuraminic acid + "Alpha-N-Acetylneuraminyl-2,3-Beta-D-Galactosyl-1,4-N-Acetyl-Beta-D-Glucosaminyl-1,3-Beta-D-Galactosyl-1,4-D-Glucosylceramide" => Hydrogen Ion + "3',8'-LD1" + Cytidine monophosphate | Golgi apparatus | - | ST8SIA5 | -

Subsystem: Blood group synthesis